A KEGG organism pathway
Organism: Borreliella burgdorferi CA382 (Prokaryotes > Bacteria > Spirochaetota > Borreliella)
Projected from a reference pathway through KEGG orthologs, so not all of it need apply to this organism.

[Reactions]
* Phosphatidate => CDP-diacylglycerol. CTP + Phosphatidate <=> Diphosphate + CDP-diacylglycerol (R01799, EC 2.7.7.41). Catalysed by phosphatidate cytidylyltransferase: L144_00595.
* sn-Glycerol 3-phosphate <=> Glycerone phosphate. sn-Glycerol 3-phosphate + NAD+ <=> Glycerone phosphate + NADH + H+ (R00842, EC 1.1.1.94). Catalysed by glycerol-3-phosphate dehydrogenase (NAD(P)+): gpsA (L144_01805).
* 1-Acyl-sn-glycerol 3-phosphate => Phosphatidate. Phosphatidate + CoA <=> 1-Acyl-sn-glycerol 3-phosphate + Acyl-CoA (R02241, EC 2.3.1.51). Catalysed by 1-acyl-sn-glycerol-3-phosphate acyltransferase: L144_00195.
* sn-Glycerol 3-phosphate <=> Glycerone phosphate. sn-Glycerol 3-phosphate + NADP+ <=> Glycerone phosphate + NADPH + H+ (R00844, EC 1.1.1.94). Catalysed by glycerol-3-phosphate dehydrogenase (NAD(P)+): gpsA.
* sn-Glycerol 3-phosphate <=> Glycerone phosphate. sn-Glycerol 3-phosphate + FAD <=> Glycerone phosphate + FADH2 (R00848, EC 1.1.5.3). Catalysed by glycerol-3-phosphate dehydrogenase: L144_01195.
* sn-Glycerol 3-phosphate => 1-Acyl-sn-glycerol 3-phosphate. sn-Glycerol 3-phosphate + Acyl-CoA <=> 1-Acyl-sn-glycerol 3-phosphate + CoA (R00851, EC 2.3.1.15). Catalysed by glycerol-3-phosphate O-acyltransferase: L144_01605.
* CDP-diacylglycerol => Phosphatidylglycerophosphate. CDP-diacylglycerol + sn-Glycerol 3-phosphate <=> CMP + Phosphatidylglycerophosphate (R01801, EC 2.7.8.5). Catalysed by CDP-diacylglycerol---glycerol-3-phosphate 3-phosphatidyltransferase: L144_03545.
* CDP-diacylglycerol => Phosphatidylcholine. CDP-diacylglycerol + Choline <=> CMP + Phosphatidylcholine (R05794, EC 2.7.8.24). Catalysed by phosphatidylcholine synthase: L144_01225.

This pathway is Glycerophospholipid metabolism - Borreliella burgdorferi CA382.
KEGG pathway bbur00564
Class: Metabolism > Lipid metabolism
